Bacillus timonensis JC401 (AlGepe/BioDataAnalysis): Lysine metabolism
Organism: Peptoniphilus timonensis JC401
8 reactions and 8 genes.

reaction | equation | compartment | EC | gene rule | PMID
3-aminobutyryl-CoA ammonia-lyase | H+ + L-3-Aminobutyryl-CoA → Ammonium + crotonoyl-CoA(4-) | cytosol | 4.3.1.14 | g.23344.CDS.1184 | -
Lysine biosynthesis AAA pathway 2/AcetylCoA to Lysine | NADPH + N2-Acetyl-L-aminoadipyl-delta-phosphate → NADP+ + phosphate + N2-Acetyl-L-aminoadipate semialdehyde | cytosol | - | g.23344.CDS.733 | -
N-acetyl-L,L-diaminopimelate deacetylase | H2O + N6-Acetyl-LL-2,6-diaminoheptanedioate ⇌ acetate + LL-2,6-Diaminoheptanedioate | cytosol | 3.5.1.47 | g.23344.CDS.773 | -
diaminopimelate epimerase | LL-2,6-Diaminoheptanedioate ⇌ meso-2,6-Diaminoheptanedioate | cytosol | 5.1.1.7 | g.23344.CDS.4279 | -
diaminopimelate decarboxylase | H+ + meso-2,6-Diaminoheptanedioate → CO2 + L-lysinium(1+) | cytosol | 4.1.1.20 | g.23344.CDS.4055 | -
Lysine 2,3-aminomutase (EC 5.4.3.2) | L-lysinium(1+) ⇌ (3S)-3,6-Diaminohexanoate | cytosol | 5.4.3.2 | g.23344.CDS.911 | -
lysine decarboxylase | H+ + L-lysinium(1+) → CO2 + 1,5-Diaminopentane | cytosol | 4.1.1.18 | g.23344.CDS.204 or g.23344.CDS.4089 | -
L-2-Amino-6-oxopimelate conversion to 2,3,4,5-Tetrahydrodipicolinate (spontaneous) | L-2-Amino-6-oxopimelate → H2O + H+ + 2,3,4,5-Tetrahydrodipicolinate | cytosol | - | unknown gene | -

Genes: g.23344.CDS.1184, g.23344.CDS.733, g.23344.CDS.773, g.23344.CDS.4055, g.23344.CDS.4279, g.23344.CDS.911, g.23344.CDS.204, g.23344.CDS.4089